Caprolactam degradation in Syntrophus aciditrophicus (strain SB)
Subsystem of Path2Models BMID000000140241, a genome-scale metabolic model of Syntrophus aciditrophicus (strain SB). It holds 1 reaction and 2 genes.
The model assigns no subsystems; reactions are grouped by the KEGG pathway of their KEGG reaction, so a group may be only a fragment of its pathway. Arrows are two-way because the pipeline did not curate directions.

reaction | equation | compartment | EC | gene rule | PMID
MNXR60328_i: (S)-3-hydroxyacyl-CoA:NAD+ oxidoreductase | H(+) + NADH(2-) + 3-oxoadipyl-CoA(5-) <=> 3-hydroxyadipyl-CoA + NAD(+) | intracellular | 1.1.1.157, 1.1.1.35 | SYN_01310 or MetaCyc_GHXT_1960_MONOMER | -

Genes: SYN_01310, MetaCyc_GHXT_1960_MONOMER